# Pentose phosphate pathway - Marivivens sp. LCG002
KEGG pathway malc00030
Organism: Marivivens sp. LCG002 (Prokaryotes > Bacteria > Alphaproteobacteria > Marivivens)
Derived from the reference map by orthology, which does not show that the pathway is active here.
Class: Metabolism > Carbohydrate metabolism

Pentose phosphate pathway (Pentose phosphate cycle) (module M00004, complete in this genome):
Step 1: beta-D-Glucose 6-phosphate => D-Glucono-1,5-lactone 6-phosphate. beta-D-Glucose 6-phosphate + NADP+ <=> D-Glucono-1,5-lactone 6-phosphate + NADPH + H+ (R02736, EC 1.1.1.363, 1.1.1.49). Catalysed by glucose-6-phosphate 1-dehydrogenase: zwf (QQG91_05995). Alternatively: beta-D-Glucose 6-phosphate + NAD+ <=> D-Glucono-1,5-lactone 6-phosphate + NADH + H+ (R10907, EC 1.1.1.363). Catalysed by glucose-6-phosphate 1-dehydrogenase: zwf.
Step 2: D-Glucono-1,5-lactone 6-phosphate => 6-Phospho-D-gluconate. D-Glucono-1,5-lactone 6-phosphate + H2O <=> 6-Phospho-D-gluconate (R02035, EC 3.1.1.31). Catalysed by 6-phosphogluconolactonase: pgl (QQG91_06000).
Step 3: 6-Phospho-D-gluconate => D-Ribulose 5-phosphate. 6-Phospho-D-gluconate + NADP+ <=> D-Ribulose 5-phosphate + CO2 + NADPH + H+ (R01528, EC 1.1.1.44). Catalysed by 6-phosphogluconate dehydrogenase: gndA (QQG91_10685). Alternatively: 6-Phospho-D-gluconate + NAD+ <=> D-Ribulose 5-phosphate + CO2 + NADH + H+ (R10221, EC 1.1.1.343). Catalysed by 6-phosphogluconate dehydrogenase: gndA.
Step 4: D-Ribulose 5-phosphate <=> D-Xylulose 5-phosphate (R01529, EC 5.1.3.1). Catalysed by ribulose-phosphate 3-epimerase: rpe (QQG91_01540).
Step 5: From the product of step 3: D-Ribulose 5-phosphate <=> D-Ribose 5-phosphate. D-Ribose 5-phosphate <=> D-Ribulose 5-phosphate (R01056, EC 5.3.1.6). Catalysed by ribose 5-phosphate isomerase A: rpiA (QQG91_03955).
Step 6: D-Ribose 5-phosphate + D-Xylulose 5-phosphate <=> Sedoheptulose 7-phosphate + D-Glyceraldehyde 3-phosphate. Sedoheptulose 7-phosphate + D-Glyceraldehyde 3-phosphate <=> D-Ribose 5-phosphate + D-Xylulose 5-phosphate (R01641, EC 2.2.1.1). Catalysed by transketolase: tkt (QQG91_05140), QQG91_12145, QQG91_12150.
Step 7: Sedoheptulose 7-phosphate + D-Glyceraldehyde 3-phosphate <=> D-Erythrose 4-phosphate + D-Fructose 6-phosphate (R08575, EC 2.2.1.2). Catalysed by transaldolase: tal (QQG91_14950).
Step 8: D-Erythrose 4-phosphate + D-Xylulose 5-phosphate <=> D-Fructose 6-phosphate + D-Glyceraldehyde 3-phosphate. D-Fructose 6-phosphate + D-Glyceraldehyde 3-phosphate <=> D-Erythrose 4-phosphate + D-Xylulose 5-phosphate (R01067, EC 2.2.1.1). Catalysed by transketolase: tkt, QQG91_12145, QQG91_12150.
Step 9: D-Fructose 6-phosphate <=> alpha-D-Glucose 6-phosphate. alpha-D-Glucose 6-phosphate <=> D-Fructose 6-phosphate (R13199, EC 5.3.1.9). Catalysed by glucose-6-phosphate isomerase: pgi (QQG91_06005).
Step 10: alpha-D-Glucose 6-phosphate <=> beta-D-Glucose 6-phosphate (R02739, EC 5.3.1.9). Catalysed by glucose-6-phosphate isomerase: pgi.

Entner-Doudoroff pathway, glucose-6P => glyceraldehyde-3P + pyruvate (module M00008, complete in this genome):
Step 1: beta-D-Glucose 6-phosphate => D-Glucono-1,5-lactone 6-phosphate. Reaction R02736 (zwf), as in step 1 of module M00004.
Step 2: D-Glucono-1,5-lactone 6-phosphate => 6-Phospho-D-gluconate. Reaction R02035 (pgl), as in step 2 of module M00004.
Step 3: 6-Phospho-D-gluconate => 2-Dehydro-3-deoxy-6-phospho-D-gluconate. 6-Phospho-D-gluconate <=> 2-Dehydro-3-deoxy-6-phospho-D-gluconate + H2O (R02036, EC 4.2.1.12). Catalysed by phosphogluconate dehydratase: edd (QQG91_07285).
Step 4: 2-Dehydro-3-deoxy-6-phospho-D-gluconate <=> D-Glyceraldehyde 3-phosphate + Pyruvate (R05605, EC 4.1.2.14). Catalysed by 2-dehydro-3-deoxyphosphogluconate aldolase / (4S)-4-hydroxy-2-oxoglutarate aldolase: eda (QQG91_07290).

Further reactions:
- D-Fructose 1,6-bisphosphate <=> D-Glyceraldehyde 3-phosphate. D-Fructose 1,6-bisphosphate <=> Glycerone phosphate + D-Glyceraldehyde 3-phosphate (R01068, EC 4.1.2.13). Catalysed by fructose-bisphosphate aldolase, class II: QQG91_03010; fructose-bisphosphate aldolase, class I: QQG91_07440.
- D-Ribose 5-phosphate <=> 5-Phospho-alpha-D-ribose 1-diphosphate. ATP + D-Ribose 5-phosphate <=> AMP + 5-Phospho-alpha-D-ribose 1-diphosphate (R01049, EC 2.7.6.1). Catalysed by ribose-phosphate pyrophosphokinase: QQG91_10530.
- 2-Dehydro-3-deoxy-D-gluconate => 2-Dehydro-3-deoxy-6-phospho-D-gluconate. ATP + 2-Dehydro-3-deoxy-D-gluconate <=> ADP + 2-Dehydro-3-deoxy-6-phospho-D-gluconate (R01541, EC 2.7.1.45). Catalysed by 2-dehydro-3-deoxygluconokinase: QQG91_15430.
- D-Fructose 1,6-bisphosphate => D-Fructose 6-phosphate. D-Fructose 1,6-bisphosphate + H2O <=> D-Fructose 6-phosphate + Orthophosphate (R00762, EC 3.1.3.11). Catalysed by fructose-1,6-bisphosphatase II / sedoheptulose-1,7-bisphosphatase: glpX (QQG91_03710).
- alpha-D-Glucose 6-phosphate <=> beta-D-Fructose 6-phosphate (R02740, EC 5.3.1.9). Catalysed by glucose-6-phosphate isomerase: pgi.
- D-Gluconic acid => 6-Phospho-D-gluconate. ATP + D-Gluconic acid <=> ADP + 6-Phospho-D-gluconate (R01737, EC 2.7.1.12). Catalysed by gluconokinase: QQG91_00170.
- D-Glycerate => 2-Phospho-D-glycerate. D-Glycerate + ATP <=> 2-Phospho-D-glycerate + ADP (R08572, EC 2.7.1.165). Catalysed by glycerate 2-kinase: QQG91_07880.
- D-Glucono-1,5-lactone => D-Gluconic acid. D-Glucono-1,5-lactone + H2O <=> D-Gluconic acid (R01519, EC 3.1.1.17). Catalysed by gluconolactonase: QQG91_15070.
- D-Ribose <=> D-Ribose 5-phosphate. ATP + D-Ribose <=> ADP + D-Ribose 5-phosphate (R01051, EC 2.7.1.15). Catalysed by ribokinase: QQG91_14100.
- alpha-D-Ribose 1-phosphate <=> D-Ribose 5-phosphate (R01057, EC 5.4.2.2, 5.4.2.7). Catalysed by phosphoglucomutase: QQG91_08270; phosphopentomutase: QQG91_03220.
- 2-Deoxy-D-ribose 1-phosphate <=> 2-Deoxy-D-ribose 5-phosphate (R02749, EC 5.4.2.7). Catalysed by phosphopentomutase: QQG91_03220.
- 2-Deoxy-D-ribose 5-phosphate <=> D-Glyceraldehyde 3-phosphate. 2-Deoxy-D-ribose 5-phosphate <=> D-Glyceraldehyde 3-phosphate + Acetaldehyde (R01066, EC 4.1.2.4). Catalysed by deoxyribose-phosphate aldolase: deoC (QQG91_15045).
- Deoxyribose <=> 2-Deoxy-D-ribose 5-phosphate. 2-Deoxy-D-ribose 5-phosphate + ADP <=> Deoxyribose + ATP (R02750, EC 2.7.1.15). Catalysed by ribokinase: QQG91_14100.

Modules complete in this genome:
- Glucuronate degradation, glucuronate => pyruvate + glyceraldehyde-3P (M00061)
- Pentose phosphate pathway (Pentose phosphate cycle) (M00004)
- PRPP biosynthesis, ribose-5P => PRPP (M00005)
- Pentose phosphate pathway, oxidative phase, glucose-6P => ribulose-5P (M00006)
- Pentose phosphate pathway, non-oxidative phase, fructose-6P => ribose-5P (M00007)
- Entner-Doudoroff pathway, glucose-6P => glyceraldehyde-3P + pyruvate (M00008)
